A KEGG organism pathway
Organism: Sphingomonas sp. So64.6b (Prokaryotes > Bacteria > Alphaproteobacteria > Sphingomonas)
Derived from the reference map by orthology, which does not show that the pathway is active here.
Only part of this genome's gene assignments is listed here.

## Reaction sequence 1 (genes listed for only part of it)
(1) Oxaloacetate => Phosphoenolpyruvate. ATP + Oxaloacetate <=> ADP + Phosphoenolpyruvate + CO2 (R00341, EC 4.1.1.49). Catalysed by phosphoenolpyruvate carboxykinase (ATP): G4G27_06925, G4G27_08140.
(2) Phosphoenolpyruvate <=> 2-Phospho-D-glycerate. 2-Phospho-D-glycerate <=> Phosphoenolpyruvate + H2O (R00658, EC 4.2.1.11). Catalysed by enolase 1/2/3: eno (G4G27_09715).
(3) 2-Phospho-D-glycerate <=> 3-Phospho-D-glycerate (R01518, EC 5.4.2.11). Catalysed by 2,3-bisphosphoglycerate-dependent phosphoglycerate mutase: gpmA (G4G27_17815).
(4) 3-Phospho-D-glycerate <=> 3-Phospho-D-glyceroyl phosphate. Reaction R01512.
(5) 3-Phospho-D-glyceroyl phosphate <=> D-Glyceraldehyde 3-phosphate. D-Glyceraldehyde 3-phosphate + Orthophosphate + NAD+ <=> 3-Phospho-D-glyceroyl phosphate + NADH + H+ (R01061, EC 1.2.1.12). Catalysed by glyceraldehyde 3-phosphate dehydrogenase (phosphorylating): gap (G4G27_10180).
(6) D-Glyceraldehyde 3-phosphate <=> Glycerone phosphate. Reaction R01015.
(7) Glycerone phosphate + D-Glyceraldehyde 3-phosphate <=> D-Fructose 1,6-bisphosphate. Reaction R01068.
(8) D-Fructose 1,6-bisphosphate => D-Fructose 6-phosphate. D-Fructose 1,6-bisphosphate + H2O <=> D-Fructose 6-phosphate + Orthophosphate (R00762, EC 3.1.3.11). Catalysed by fructose-1,6-bisphosphatase II / sedoheptulose-1,7-bisphosphatase: glpX (G4G27_14220).

## Reaction sequence 2 (genes listed for only part of it)
(1) alpha-D-Glucose => alpha-D-Glucose 6-phosphate. ATP + alpha-D-Glucose <=> ADP + alpha-D-Glucose 6-phosphate (R01786, EC 2.7.1.2). Catalysed by glucokinase: glk (G4G27_07430).
(2) alpha-D-Glucose 6-phosphate <=> D-Fructose 6-phosphate (R13199, EC 5.3.1.9). Catalysed by glucose-6-phosphate isomerase: pgi (G4G27_00415).
(3) D-Fructose 6-phosphate => D-Fructose 1,6-bisphosphate. Reaction R00756 or R05805.
(4) D-Fructose 1,6-bisphosphate <=> Glycerone phosphate + D-Glyceraldehyde 3-phosphate. Reaction R01068.
(5) Glycerone phosphate <=> D-Glyceraldehyde 3-phosphate. Reaction R01015.
(6) D-Glyceraldehyde 3-phosphate <=> 3-Phospho-D-glyceroyl phosphate. Reaction R01061 (gap), as in step 5 of reaction sequence 1.
(7) 3-Phospho-D-glyceroyl phosphate <=> 3-Phospho-D-glycerate. Reaction R01512.
(8) 3-Phospho-D-glycerate <=> 2-Phospho-D-glycerate. Reaction R01518 (gpmA), as in step 3 of reaction sequence 1.
(9) 2-Phospho-D-glycerate <=> Phosphoenolpyruvate. Reaction R00658 (eno), as in step 2 of reaction sequence 1.
(10) Phosphoenolpyruvate => Pyruvate. ATP + Pyruvate <=> ADP + Phosphoenolpyruvate (R00200, EC 2.7.1.40). Catalysed by pyruvate kinase: pyk (G4G27_17790).

## Further reactions
- Pyruvate + Thiamin diphosphate => 2-(alpha-Hydroxyethyl)thiamine diphosphate. Pyruvate + Thiamin diphosphate <=> 2-(alpha-Hydroxyethyl)thiamine diphosphate + CO2 (R00014, EC 1.2.4.1). Catalysed by pyruvate dehydrogenase E1 component subunit alpha: pdhA (G4G27_06380).
- 2-(alpha-Hydroxyethyl)thiamine diphosphate + Enzyme N6-(lipoyl)lysine <=> [Dihydrolipoyllysine-residue acetyltransferase] S-acetyldihydrolipoyllysine + Thiamin diphosphate (R03270, EC 1.2.4.1). Catalysed by pyruvate dehydrogenase E1 component subunit alpha: pdhA.
- Enzyme N6-(dihydrolipoyl)lysine <=> Enzyme N6-(lipoyl)lysine. Enzyme N6-(dihydrolipoyl)lysine + NAD+ <=> Enzyme N6-(lipoyl)lysine + NADH + H+ (R07618, EC 1.8.1.4). Catalysed by dihydrolipoyl dehydrogenase: lpdA (G4G27_02660), lpdA (G4G27_10610).
- beta-D-Glucose => beta-D-Glucose 6-phosphate. ATP + beta-D-Glucose <=> ADP + beta-D-Glucose 6-phosphate (R01600, EC 2.7.1.2). Catalysed by glucokinase: glk.
- alpha-D-Glucose 6-phosphate <=> beta-D-Glucose 6-phosphate (R02739, EC 5.3.1.9). Catalysed by glucose-6-phosphate isomerase: pgi.
- alpha-D-Glucose 6-phosphate <=> beta-D-Fructose 6-phosphate (R02740, EC 5.3.1.9). Catalysed by glucose-6-phosphate isomerase: pgi.
- Acetate => Acetyl-CoA. ATP + Acetate + CoA <=> AMP + Diphosphate + Acetyl-CoA (R00235, EC 6.2.1.1). Catalysed by acetyl-CoA synthetase: acs (G4G27_01060).

Name of this pathway: Glycolysis / Gluconeogenesis - Sphingomonas sp. So64.6b
KEGG pathway spso00010
Class: Metabolism > Carbohydrate metabolism

Glycolysis is the process of converting glucose into pyruvate and generating small amounts of ATP (energy) and NADH (reducing power). It is a central pathway that produces important precursor metabolites: six-carbon compounds of glucose-6P and fructose-6P and three-carbon compounds of glycerone-P, glyceraldehyde-3P, glycerate-3P, phosphoenolpyruvate, and pyruvate. Acetyl-CoA, another important precursor metabolite, is produced by oxidative decarboxylation of pyruvate. When the enzyme genes of this pathway are examined in completely sequenced genomes, the reaction steps of three-carbon compounds from glycerone-P to pyruvate form a conserved core module, which is found in almost all organisms and which sometimes contains operon structures in bacterial genomes. Gluconeogenesis is a synthesis pathway of glucose from noncarbohydrate precursors. It is essentially a reversal of glycolysis with minor variations of alternative paths.

## Modules complete in this genome
- Glycolysis, core module involving three-carbon compounds (M00002)
- Gluconeogenesis, oxaloacetate => fructose-6P (M00003)
